Cardiolipin Biosynthesis CL(13:0/a-17:0/18:2(9Z,11Z)/24:0) (SMP0196767)

Organism: Homo sapiens
Category: Metabolite Pathway / Metabolic

Description
Cardiolipin (CL) is an important component of the inner mitochondrial membrane where it constitutes about 20% of the total lipid composition. It is essential for the optimal function of numerous enzymes that are involved in mitochondrial energy metabolism (Wikipedia). Cardiolipin biosynthesis occurs mainly in the mitochondria, but there also exists an alternative synthesis route for CDP-diacylglycerol that takes place in the endoplasmic reticulum. This second route may supplement this pathway. All membrane-localized enzymes are coloured dark green in the image. First, dihydroxyacetone phosphate (or glycerone phosphate) from glycolysis is used by the cytosolic enzyme glycerol-3-phosphate dehydrogenase [NAD(+)] to synthesize sn-glycerol 3-phosphate. Second, the mitochondrial outer membrane enzyme glycerol-3-phosphate acyltransferase esterifies an acyl-group to the sn-1 position of sn-glycerol 3-phosphate to form 1-acyl-sn-glycerol 3-phosphate (lysophosphatidic acid or LPA). Third, the enzyme 1-acyl-sn-glycerol-3-phosphate acyltransferase converts LPA into phosphatidic acid (PA or 1,2-diacyl-sn-glycerol 3-phosphate) by esterifying an acyl-group to the sn-2 position of the glycerol backbone. PA is then transferred to the inner mitochondrial membrane to continue cardiolipin synthesis. Fourth, magnesium-dependent phosphatidate cytidylyltransferase catalyzes the conversion of PA into CDP-diacylglycerol. Fifth, CDP-diacylglycerol--glycerol-3-phosphate 3-phosphatidyltransferase synthesizes phosphatidylglycerophosphate (PGP). Sixth, phosphatidylglycerophosphatase and protein-tyrosine phosphatase dephosphorylates PGP to form phosphatidylglycerol (PG). Last, cardiolipin synthase catalyzes the synthesis of cardiolipin by transferring a phosphatidyl group from a second CDP-diacylglycerol to PG. It requires a divalent metal cation cofactor.

References
PMID 16678169, PMID 21173190, PMID 22409430, PMID 18238778, PMID 24549054, PMID 7772607, PMID 14702039, PMID 17974005